Andres (Talon-Jost/SynCom): beta-alanine degradation II
Organism: an organism or community that the file does not name
5 reactions and 8 genes.

- NAD + CoA + 3-Oxopropanoate → CO2 + NADH + Acetyl-CoA in the cytosol. 3-Oxopropanoate:NAD+ oxidoreductase (decarboxylating, CoA-acetylating) (EC 1.2.1.18), encoded by gnl_DSMZ_unitig_0_quiver_consensus_4062040_4060589 or gnl_DSMZ_unitig_0_quiver_consensus_819213_820655 or gnl_DSMZ_unitig_0_quiver_consensus_839593_841008. KEGG R00705; MetaNetX MNXR101665.
- NADP + CoA + 3-Oxopropanoate → CO2 + NADPH + Acetyl-CoA in the cytosol. 3-Oxopropanoate:NADP+ oxidoreductase (decarboxylating, CoA-acetylating) (EC 1.2.1.18), encoded by gnl_DSMZ_unitig_0_quiver_consensus_4062040_4060589 or gnl_DSMZ_unitig_0_quiver_consensus_819213_820655 or gnl_DSMZ_unitig_0_quiver_consensus_839593_841008. KEGG R00706; MetaNetX MNXR106650.
- NADP + CoA + 3-Oxopropanoate ⇌ H+ + NADPH + Malonyl-CoA in the cytosol. 3-oxopropanoate:NADP+ oxidoreductase (CoA-malonylating) (EC 1.2.1.18), encoded by gnl_DSMZ_unitig_0_quiver_consensus_4062040_4060589 or gnl_DSMZ_unitig_0_quiver_consensus_819213_820655 or gnl_DSMZ_unitig_0_quiver_consensus_839593_841008. KEGG R00740; MetaNetX MNXR106663.
- L-Alanine + 3-Oxopropanoate ⇌ Pyruvate + beta-Alanine in the cytosol. L-Alanine:3-oxopropanoate aminotransferase (EC 2.6.1.18), encoded by gnl_DSMZ_unitig_0_quiver_consensus_3129021_3127720 or gnl_DSMZ_unitig_0_quiver_consensus_3477472_3478737 or gnl_DSMZ_unitig_0_quiver_consensus_4095276_4094029 or gnl_DSMZ_unitig_0_quiver_consensus_6698150_6696843 or gnl_DSMZ_unitig_0_quiver_consensus_817747_819087. KEGG R00907; MetaNetX MNXR95865.
- L-Alanine + 3-Oxo-2-methylpropanoate ⇌ Pyruvate + L-3-Amino-isobutyrate in the cytosol. L-Alanine:3-oxopropanoate aminotransferase (EC 2.6.1.18), encoded by gnl_DSMZ_unitig_0_quiver_consensus_3129021_3127720 or gnl_DSMZ_unitig_0_quiver_consensus_3477472_3478737 or gnl_DSMZ_unitig_0_quiver_consensus_4095276_4094029 or gnl_DSMZ_unitig_0_quiver_consensus_6698150_6696843 or gnl_DSMZ_unitig_0_quiver_consensus_817747_819087.